2702.517 (emmamglass/bacterialvaginosis_interactions): Reactions with no subsystem
Organism: Gardnerella vaginalis
89 reactions and 39 genes.
The model names genes by KEGG entries, such as gva:HMPREF0424_1199. These are probably homologs, not this organism's own genes.

1. biotin carboxylase, EC 6.3.4.14
   H2CO3 + Holo-[carboxylase] + ATP <=> Carboxybiotin-carboxyl-carrier protein + ADP + Phosphate + H+  (cytosol)
   Genes: gva:HMPREF0424_1199

2. ATP:adenylylsulfate 3'-phosphotransferase, EC 2.7.1.25
   Adenylylselenate + ATP <=> 3'-Phosphoadenylylselenate + ADP + H+  (cytosol)
   Genes: abq:ABAZ39_06030 or rpe:RPE_1761 or gak:X907_0578 or azt:TSH58p_03810 or pmob:HG718_01310

3. ATP:N-acetyl-D-glucosamine 1-phosphotransferase, EC 2.7.1.162
   ATP + N-Acetyl-beta-D-glucosamine <=> 2-acetamido-2-deoxy-1-O-phosphonato-alpha-D-glucopyranose + ADP + H+  (cytosol)
   Genes: mro:MROS_1678

4. Monocarboxylic acid amide amidohydrolase, EC 3.5.1.4
   Monocarboxylic acid amide + H2O <=> Carboxylic acid + NH3  (cytosol)
   Genes: lagg:B0E33_10030 or vei:Veis_0353

5. R05617_c
   14 Farnesylfarnesylgeraniol + 37 1-4-Dihydroxy-2-naphthoate <=> 47 2dmmq7 + 27 CO2 + 14 PPi + 135 H+  (cytosol)
   Genes: gva:HMPREF0424_0615

6. dTDPglucose 4-epimerase, EC 5.1.3.2
   dTDPglucose <=> dTDP-galactose  (cytosol)
   Genes: gva:HMPREF0424_1119

7. N-Acetylmuramoyl-Ala amidohydrolase, EC 3.5.1.28
   N-Acetylmuramoyl-Ala + H2O <=> N-Acetyl-D-muramoate + L-Alanine  (cytosol)
   Genes: lagl:BEN83_03485 or aur:HMPREF9243_1865 or cth:Cthe_0605

8. aminopeptidase (ala-gln)
   L-ala-L-gln + H2O <=> L-Alanine + L-Glutamine  (cytosol)

9. aminopeptidase (ala-leu)
   L-ala-L-leu + H2O <=> L-Alanine + L-Leucine  (cytosol)

10. aminopeptidase (met-ala)
   L-met-L-ala + H2O <=> L-Alanine + L-Methionine  (cytosol)

11. aminopeptidase (ala-his)
   L-ala-L-his + H2O <=> L-Histidine + L-Alanine  (cytosol)

12. Protein biosynthesis
   0.5 L-Alanine + 0.25 L-Arginine + 0.5 L-Asparagine + 0.5 L-Aspartate + 0.05 L-Cysteine + 0.25 L-Glutamine + 0.5 L-Glutamate + 0.5 Glycine + 0.05 L-Histidine + 0.5 L-Isoleucine + 0.5 L-Leucine + 0.5 L-Lysine + 0.25 L-Methionine + 0.5 L-Phenylalanine + 0.25 L-Proline + 0.5 L-Serine + 0.5 L-Threonine + 0.05 L-Tryptophan + 0.25 L-Tyrosine + 0.5 L-Valine + H2O + 20 ATP => Protein biosynthesis + 20 ADP + 20 Phosphate  (cytosol)

13. Biomass Reaction
   0.4 Protein biosynthesis + 0.15 RNA transcription + 0.05 DNA replication + 0.05 Lipid + 0.2 Cell Wall polymer + 0.2 Cofactor Pool + 20 H2O + 20 ATP => Biomass + 20 ADP + 20 Phosphate  (cytosol)

14. Fructokinase, EC 2.7.1.1, 2.7.1.4
   ATP + D-Fructose <=> ADP + H+ + D-fructose-6-phosphate  (cytosol)
   Genes: gva:HMPREF0424_0462

15. tRNA-guanine:queuine tRNA-ribosyltransferase, EC 2.4.2.29
   Base Q + tRNA guanine <=> tRNA queuine + Guanine  (cytosol)
   Genes: gva:HMPREF0424_1343

16. Alpha-Amylase, Amy3, Putative / 1,4-Alpha-D-Glucan Glucanohydrolase, Putative, EC 3.2.1.1
   Starch <=> Dextrin  (cytosol)
   Genes: gva:HMPREF0424_0609 or gva:HMPREF0424_1294

17. Pled, EC 2.7.7.65
   2 GTP <=> cdiGMP + 2 PPi + 2 H+  (cytosol)
   Genes: pcay:FRD00_28285 or cpaf:C6V80_04745 or bmx:BMS_2753 or gba:J421_2715 or mbu:Mbur_1899

18. Os03g0599800 protein, EC 5.4.99.30
   UDP-L-arabinofuranose <=> UDP-L-arabinose  (cytosol)
   Genes: gva:HMPREF0424_1179 or lacy:A4V08_23345

19. O3-Acetyl-L-serine acetate-lyase (adding hydrogen sulfide), EC 2.5.1.47, 2.5.1.49
   H2S2O3 + O-Acetyl-L-serine + trdrd <=> Acetate + Sulfite + H+ + L-Cysteine + trdox  (cytosol)
   Genes: pfla:Pflav_073950 or gva:HMPREF0424_0640 or gvg:HMPREF0421_21031

20. Citrate Oxaloacetate-Lyase (Forming Acetate From The Pro-S Carboxymethyl Group Of Citrate), EC 4.1.3.6
   Citrate <=> Acetate + Oxaloacetate  (cytosol)

21. Hydrogen Sulfide Nadp Oxidoreductase
   3 H2O + NADP + H2S <=> NADPH + 5 H+ + Sulfite  (cytosol)

22. Atp:L-Selenomethione S-Adenosyltransferase, EC 2.5.1.6
   H2O + ATP + Selenomethionine <=> Se-Adenosylselenomethionine + Phosphate + PPi + H+  (cytosol)
   Genes: gva:HMPREF0424_0913

23. (S)-2-Acetolactate pyruvate-lyase (carboxylating), EC 2.2.1.6
   2-Hydroxyethyl-ThPP + Pyruvate <=> TPP + (2S)-2-hydroxy-2-methyl-3-oxobutanoate  (cytosol)
   Genes: gva:HMPREF0424_1043

24. (S)-2-Aceto-2-hydroxybutanoate pyruvate-lyase (carboxylating), EC 2.2.1.6
   2-Oxobutyrate + 2-Hydroxyethyl-ThPP <=> 2-Aceto-2-hydroxybutanoate + TPP  (cytosol)
   Genes: gva:HMPREF0424_1043

25. 2-Acetolactate pyruvate-lyase (carboxylating), EC 2.2.1.6
   Pyruvate + 2-Hydroxyethyl-ThPP <=> TPP + ALCTT  (cytosol)
   Genes: gva:HMPREF0424_1043

26. CTP:tRNA cytidylyltransferase, EC 2.7.7.72
   tRNA with a 3' cytidine + CTP <=> tRNA with a 3' CC + PPi + H+  (cytosol)
   Genes: chu:CHU_2535

27. ATP:tRNA adenylyltransferase, EC 2.7.7.72
   tRNA with a 3' CC + ATP <=> tRNA with a 3' CCA end + PPi + H+  (cytosol)
   Genes: chu:CHU_2535

28. Glucose 6-Phosphate Dehydrogenase (G6P-A), EC 1.1.1.49
   NADP + 6-O-phosphonato-alpha-D-glucopyranose <=> NADPH + H+ + 6-phospho-D-glucono-1-5-lactone  (cytosol)
   Genes: gva:HMPREF0424_0185

29. Glycerol-3-Phosphate: Acyl-Coa Acyltransferase (16:0), EC 2.3.1.15
   H+ + Glycerol-3-phosphate + Palmitoyl-CoA <=> 1-hexadecanoyl-sn-glycerol 3-phosphate + CoA  (cytosol)

30. palmitoyl-1-acylglycerol-3-phosphate O-acyltransferase, EC 2.3.1.51
   Palmitoyl-CoA + 1-hexadecanoyl-sn-glycerol 3-phosphate <=> 1,2-dihexadecanoyl-sn-glycerol 3-phosphate + CoA  (cytosol)

31. CDP-Diacylglycerol pyrophostatase (n-C16:0), EC 3.6.1.26
   CDP-1,2-dihexadecanoylglycerol + H2O <=> CMP + H+ + 1,2-dihexadecanoyl-sn-glycerol 3-phosphate  (cytosol)

32. diacylglycerol kinase (n-C16:0), EC 2.7.1.107
   1,2-Diacyl-sn-glycerol dihexadecanoyl + ATP <=> ADP + 1,2-dihexadecanoyl-sn-glycerol 3-phosphate  (cytosol)

33. fatty-acid--CoA ligase (n-C24:0), peroxisomal
   tetracosanoate + ATP + CoA => Lignoceroyl-CoA + PPi + AMP + H+  (cytosol)

34. fatty acid oxidation (tetradecansoyl-CoA), peroxisomal
   3 H2O + 3 NAD + 3 O2 + 3 CoA + Lignoceroyl-CoA <=> strcoa + 3 NADH + 3 Acetyl-CoA + 3 H2O2 + 3 H+  (cytosol)

35. Cofactor Pool
   0.005 Mn2+ + 0.005 Na+ + 0.005 Ca2+ + 0.005 Fe2+ + 0.005 K+ + 0.005 BIOT + 0.005 PAN + 0.005 Pyridoxol + 0.005 Folate + 0.005 Nicotinamide + 0.005 ABEE + 0.005 Riboflavin + 0.005 Thiamin + 0.005 Co2+ + 0.005 Mg + 0.005 Cl- + 0.005 Acetyl-CoA + 0.0005 CoA + 0.0005 FAD + 0.005 NAD + 0.005 NADH + 0.005 NADP + 0.005 NADPH + 0.005 ATP + 0.005 ADP + 0.5 Phosphate + 0.005 PPi + 0.005 GTP + 0.005 GDP => Cofactor Pool  (cytosol)

36. Threonine dehydrogenase
   Acetyl-CoA + Glycine + H2 => CoA + L-Threonine  (cytosol)

37. Fatty acid oxidation (double bond on odd num. carbon), peroxisomal
   6 H2O + 6 NAD + 5 O2 + 6 CoA + Tetradecenoyl-CoA <=> 6 NADH + 7 Acetyl-CoA + 5 H2O2 + 7 H+  (cytosol)

38. stearoyl-1-acylglycerol-3-phosphate O-acyltransferase, EC 2.3.1.51
   1-octadecanoyl-sn-glycerol 3-phosphate + H+ + strcoa <=> 1,2-dioctadecanoyl-sn-glycerol 3-phosphate + CoA  (cytosol)

39. cardiolipin hydrolase (periplasm, n-C18:0)
   cardiolipin tetraoctadecanoyl + H2O <=> 1,2-dioctadecanoyl-sn-glycerol 3-phosphate + Phosphatidylglycerol dioctadecanoyl  (cytosol)

40. Lipid composition
   0.005 Phosphatidylglycerol dioctadecanoyl + 0.005 Phosphatidylglycerophosphate ditetradecanoyl + 0.005 Phosphatidylglycerophosphate dihexadecanoyl + 0.005 Diglucosyl-1,2 dipalmitoylglycerol + 0.005 Diglucosyl-1,2 dimyristoylglycerol + 0.005 Monoglucosyl-1,2 dipalmitoylglycerol + 0.005 Monoglucosyl-1,2 dimyristoylglycerol => Lipid  (cytosol)

41. cardiolipin synthase (periplasmic, n-C18:0)
   2 Phosphatidylglycerol dioctadecanoyl <=> Glycerol + cardiolipin tetraoctadecanoyl  (cytosol)

42. protoporphyrinogen oxidase anaerobic
   ProtoporphyrinogenIX <=> 6 H+ + Protoporphyrin  (cytosol)

43. Protoporphyrinogen oxidase, EC 1.3.3.4
   3 O2 + 6 H+ + ProtoporphyrinogenIX <=> 6 H2O + Protoporphyrin  (cytosol)

44. Decaprenyl diphosphate synthase
   7 Isopentenyldiphosphate + Farnesyldiphosphate <=> (E,E,E,E,E,E,E,Z,Z) Decaprenyl diphosphate + 7 PPi + 7 H+  (cytosol)

45. undecaprenyl-diphosphate synthase
   (E,E,E,E,E,E,E,Z,Z) Decaprenyl diphosphate + Isopentenyldiphosphate <=> PPi + H+ + Bactoprenyl diphosphate  (cytosol)

46. Phosphatidylglycerol synthase (n-C14:0), EC 2.7.8.5
   CDP-1,2-ditetradecanoylglycerol + Glycerol-3-phosphate <=> Phosphatidylglycerophosphate ditetradecanoyl + CMP  (cytosol)

47. aminopeptidase (pro-gly), EC 3.4.11.2
   L-Prolinylglycine + H2O => Glycine + 2 H+ + L-Proline  (cytosol)

48. Phosphatidylglycerol synthase (n-C16:0), EC 2.7.8.5
   CDP-1,2-dihexadecanoylglycerol + Glycerol-3-phosphate <=> Phosphatidylglycerophosphate dihexadecanoyl + CMP  (cytosol)

49. Utp-Monosaccharide-1-Phosphate Uridylyltransferase, EC 2.7.7.64
   UTP + N-Acetyl-D-glucosamine1-phosphate <=> UDP-N-acetyl-D-mannosamine + PPi  (cytosol)

50. Teichoic acid biosynthesis
   N-Acetyl-beta-D-mannosaminyl-1,4-N-acetyl-D- glucosaminyldiphosphoundecaprenol + CDPglycerol => Teichoic acid + CMP  (cytosol)

51. Gram positive cell wall biosynthesis
   0.05 Teichoic acid + 1.5 generic peptidoglycan (mass) => Cell Wall polymer  (cytosol)

52. Ornithine Aminotransferase
   2,5-Diaminopentanoate + 2-Oxoglutarate <=> L-Glutamate + L-Glutamate5-semialdehyde  (cytosol)

53. Pyruvate Oxidase (2)
   H2O + 1.5 O2 + Phosphate + Pyruvate + H+ <=> CO2 + 2 H2O2 + Acetylphosphate  (cytosol)

54. Myristicoyl-CoA desaturase (n-C14:0CoA -> n-C14:1CoA)
   NADPH + O2 + 2 H+ + Myristoyl-CoA <=> 2 H2O + NADP + Tetradecenoyl-CoA  (cytosol)

55. CDP-Diacylglycerol pyrophostatase (n-C14:0), EC 3.6.1.26
   CDP-1,2-ditetradecanoylglycerol + H2O <=> CMP + H+ + 1,2-ditetradecanoyl-sn-glycerol 3-phosphate  (cytosol)

56. myristoyl-1-acylglycerol-3-phosphate O-acyltransferase, EC 2.3.1.51
   Myristoyl-CoA + 1-tetradecanoyl-sn-glycerol 3-phosphate + H+ <=> 1,2-ditetradecanoyl-sn-glycerol 3-phosphate + CoA  (cytosol)

57. diacylglycerol kinase (n-C14:0), EC 2.7.1.107
   1,2-Diacyl-sn-glycerol ditetradecanoyl + ATP <=> ADP + 1,2-ditetradecanoyl-sn-glycerol 3-phosphate  (cytosol)

58. Hydrogen selenide:NADP+ oxidoreductase, EC 1.8.1.2
   3 H2O + 3 NADPH + Selenide <=> 3 NADP + 10 H+ + Selenite  (cytosol)

59. Hydrogen-sulfide:ferredoxin oxidoreductase, EC 1.8.7.1
   3 H2O + Selenide + 6 Oxidizedferredoxin <=> 7 H+ + Selenite + 6 Reducedferredoxin  (cytosol)

60. ornithine carbamoyltransferase, EC 2.1.3.3
   Carbamoylphosphate + 2,5-Diaminopentanoate => Phosphate + H+ + Citrulline  (cytosol)

61. Peptidoglycan synthesis
   Undecaprenyl-diphospho-N-acetylmuramoyl-(N-acetylglucosamine)-L-alanyl-gamma-D-glutamyl-L-lysyl-D-alanyl-D-alanine + Undecaprenyl-diphospho-N-acetylmuramoyl--N-acetylglucosamine-L-ala-D-glu-meso-2-6-diaminopimeloyl-D-ala-D-ala + 4 ATP + H2O => generic peptidoglycan (mass) + Bactoprenyl diphosphate + 0.5 D-Alanine + 4 ADP + 4 Phosphate  (cytosol)

62. UDP-N-acetylmuramoyl-L-alanyl-D-gamma-glutamyl-meso-2,6-diaminopimelate-D-alanine L,D-carboxypeptidase
   UDP-N-acetylmuramoyl-L-alanyl-D-gamma-glutamyl-meso-2,6-diaminopimelate-D-alanine + H2O <=> D-Alanine + UDP-N-acetylmuramoyl-L-alanyl-D-gamma-glutamyl-meso-2-6-diaminopimelate  (cytosol)

63. myristoyl-glycerol-3-phosphate O-acyltransferase, EC 2.3.1.15
   Glycerol-3-phosphate + Myristoyl-CoA <=> CoA + 1-tetradecanoyl-sn-glycerol 3-phosphate  (cytosol)

64. Biotin synthase
   H2O + ATP + 2 NAD + H2S + Dethiobiotin => 2 NADH + PPi + AMP + 3 H+ + BIOT  (cytosol)

65. UTP:D-fructose-6-phosphate 1-phosphotransferase, EC 2.7.1.11
   UTP + 6-O-phosphonato-beta-D-fructofuranose <=> UDP + H+ + 1,6-di-O-phosphonato-beta-D-fructofuranose  (cytosol)

66. myristoyl-UDP-glucosyltransferase (monoglucosyl)
   UDP-glucose + 1,2-Diacyl-sn-glycerol ditetradecanoyl <=> UDP + Monoglucosyl-1,2 dimyristoylglycerol  (cytosol)

67. myristoyl-UDP-glucosyltransferase (diglucosyl)
   Monoglucosyl-1,2 dimyristoylglycerol + UDP-glucose <=> Diglucosyl-1,2 dimyristoylglycerol + UDP  (cytosol)

68. QUINOLINATE-SYNTHE-MULTI-RXN
   O2 + L-Aspartate + Glycerone-phosphate => Quinolinate + 2 H2O + Phosphate + H2O2 + H+  (cytosol)

69. Nicotinate Nucleotide Pyrophosphate Phosphoribosyltransferase Carboxylating
   H+ + 5 PRPP + 3 Quinolinate => 6 PPi + 13 CO + 3 Nicotinate ribonucleotide  (cytosol)

70. UDP-N-acetylmuramate:L-alanyl-gamma-D-glutamyl-meso-diaminopimelate-D-alanine ligase
   L-alanine-D-glutamate-meso-2,6-diaminoheptanedioate-D-alanine + ATP + UDP-MurNAc <=> ADP + Phosphate + H+ + UDP-N-acetylmuramoyl-L-alanyl-D-gamma-glutamyl-meso-2,6-diaminopimelate-D-alanine  (cytosol)

71. rxn41598_c, EC 1.18.6.2
   40 H2O + 40 ATP + N2 + 12 Reduced-ferredoxins <=> 40 ADP + 40 Phosphate + 2 NH3 + 26 H+ + 3 H2 + 12 Oxidized-ferredoxins  (cytosol)

72. (E)-Octaprenyl-Diphosphate:Isopentenyl-Diphosphate Octaprenyltranstransferase, EC 2.5.1.-, 2.5.1.84, 2.5.1.85
   Isopentenyldiphosphate + Farnesylfarnesylgeraniol => Solanesyl diphosphate + PPi + H+  (cytosol)

73. (E)-nonaprenyl-diphosphate:isopentenyl-diphosphatenonaprenyltranstransferase, EC 2.5.1.-
   Solanesyl diphosphate + Isopentenyldiphosphate => all trans Decaprenyl diphosphate + PPi + H+  (cytosol)

74. Di-trans-poly-cis-decaprenylcistransferase, EC 2.5.1.-, 2.5.1.31
   Isopentenyldiphosphate + all trans Decaprenyl diphosphate => PPi + H+ + Bactoprenyl diphosphate  (cytosol)

75. RNA transcription
   0.5 CTP + 0.5 UTP + 2 ATP + 0.5 GTP + H2O => RNA transcription + 2 ADP + 2 Phosphate + PPi  (cytosol)

76. DNA replication
   dATP + 0.5 dCTP + TTP + 0.5 dGTP + 4 ATP + H2O => DNA replication + 4 ADP + 4 Phosphate + PPi  (cytosol)

77. rxn41610_c
   Phosphate + Celloheptaose <=> Glucose-1-phosphate + Maltohexaose  (cytosol)

78. Maltodextrin phosphorylase (maltopentaose)
   Maltopentaose + Phosphate <=> Maltotetraose + Glucose-1-phosphate  (cytosol)

79. Maltodextrin phosphorylase (maltohexaose)
   Maltohexaose + Phosphate <=> Glucose-1-phosphate + Maltopentaose  (cytosol)

80. 5',5'''-P-1,P-4-tetraphosphate phosphorylase
   ADP + GTP + H+ <=> H2O + Phosphate + AppppA  (cytosol)

81. Sodium Pump, EC 3.6.3.9, 7.2.2.l
   H2O [extracellular] + ATP [cytosol] + 2 K+ [extracellular] + 3 Na+ [extracellular] <=> ADP [cytosol] + Phosphate [cytosol] + H+ [cytosol] + 2 K+ [cytosol] + 3 Na+ [cytosol]

82. acyl carrier protein synthase, mitochondrial
   H2O + CoA => Adenosine 3-5-bisphosphate + 2 H+ + Phosphopantetheine  (cytosol)

83. 3'(2'),5'-BISPHOSPHATE-NUCLEOTIDASE-RXN, EC 3.1.3.7
   Adenosine 3-5-bisphosphate + H2O => Phosphate + AMP  (cytosol)
   Genes: dal:Dalk_2742 or kst:KSMBR1_2007 or gva:HMPREF0424_0442

84. CTP:Sedoheptulose 7-phosphate 1-phosphotransferase, EC 2.7.1.11
   CTP + Sedoheptulose7-phosphate <=> H+ + CDP + Sedoheptulose 1,7-bisphosphate  (cytosol)

85. palmitoyl-UDP-glucosyltransferase (monoglucosyl)
   UDP-glucose + 1,2-Diacyl-sn-glycerol dihexadecanoyl <=> UDP + Monoglucosyl-1,2 dipalmitoylglycerol  (cytosol)

86. palmitoyl-UDP-glucosyltransferase (diglucosyl)
   Monoglucosyl-1,2 dipalmitoylglycerol + UDP-glucose <=> Diglucosyl-1,2 dipalmitoylglycerol + UDP  (cytosol)

87. B-Galactosidase, EC 3.2.1.108, 3.2.1.23
   D-Glucose + Galactose => LACT + H2O  (cytosol)
   Genes: bbp:BBPR_0482 or bbf:BBB_0459

88. Cyanoglycoside glucohydrolase, EC 3.2.1.21
   Cyanoglycoside + H2O <=> Cyanohydrin + D-Glucose  (cytosol)
   Genes: noa:BKM31_32915 or now:GBF35_11770

89. UDPglucose:(S)-4-hydroxymandelonitrile beta-D-glucosyltransferase, EC 2.4.1.178, 2.4.1.63, 2.4.1.85
   UDP-glucose + Cyanohydrin <=> UDP + Cyanoglycoside  (cytosol)